Benzoate degradation in Klebsiella pneumoniae subsp. pneumoniae MGH 78578
Subsystem of Klebsiella (TobyL98/RP2_gutFBA), a genome-scale metabolic model of Klebsiella pneumoniae subsp. pneumoniae MGH 78578. It holds 9 reactions and 10 genes.

1. 2-Oxo-2,5-dihydrofuran-5-acetate delta3-delat2-isomerase
   Muconolactone <=> 5-Oxo-4,5-dihydrofuran-2-acetate  (cytosol)
   Genes: 272620.3.peg.1885

2. 3-oxoadipate enol-lactone hydrolase, EC 3.1.1.24
   H2O + 5-Oxo-4,5-dihydrofuran-2-acetate => H+ + 3-Oxoadipate  (cytosol)
   Genes: 272620.3.peg.1549

3. protocatechuate 3,4-dioxygenase
   O2 + Protocatechuate <=> 2 H+ + 3-Carboxy-cis,cis-muconate  (cytosol)
   Genes: 272620.3.peg.1961 and 272620.3.peg.1962

4. 2-Carboxy-2,5-dihydro-5-oxofuran-2-acetate lyase (decyclizing)
   2-Carboxy-2,5-dihydro-5-oxofuran-2-acetate <=> H+ + 3-Carboxy-cis,cis-muconate  (cytosol)
   Genes: 272620.3.peg.1548

5. benzoate 1,2-dioxygenase, EC 1.14.12.10
   H+ + NADH + O2 + benzoate => NAD+ + cis-1,2-dihydroxycyclohexa-3,5-diene-1-carboxylate  (cytosol)
   Genes: 272620.3.peg.1883

6. Benzoate 1,2-dioxygenase, NADP
   H+ + NADPH + O2 + benzoate => NADP+ + cis-1,2-dihydroxycyclohexa-3,5-diene-1-carboxylate  (cytosol)
   Genes: 272620.3.peg.1883

7. catechol 1,2-dioxygenase;, EC 1.13.11.1
   O2 + Catechol => H+ + cis,cis-Muconate  (cytosol)
   Genes: 272620.3.peg.1884

8. muconate cycloisomerase, EC 5.5.1.1
   H+ + cis,cis-Muconate <=> mucolactone  (cytosol)
   Genes: 272620.3.peg.1886

9. 4-carboxymuconolactone decarboxylase, EC 4.1.1.44
   H+ + 2-Carboxy-2,5-dihydro-5-oxofuran-2-acetate => 5-Oxo-4,5-dihydrofuran-2-acetate + CO2  (cytosol)
   Genes: 272620.3.peg.1659 or 272620.3.peg.3319

Genes: 272620.3.peg.1885, 272620.3.peg.1961, 272620.3.peg.1962, 272620.3.peg.1883, 272620.3.peg.1884, 272620.3.peg.1659, 272620.3.peg.3319, 272620.3.peg.1886, 272620.3.peg.1549, 272620.3.peg.1548